One subsystem of Generated by homology with MetaCyc database (JunGeng/Microbiota-D3), a genome-scale metabolic model of Acidaminococcus fermentans DSM 20731: 3 reactions and 3 genes.

reaction | equation | compartment | EC | gene rule | PMID
UTP-glucose-1-phosphate uridylyltransferase;UTP--glucose-1-phosphate uridylyltransferase;UDP-glucose pyrophosphorylase;UTPmdashglucose-1-phosphate uridylyltransferase;UTP:glucose-1-phosphate uridylyltransferase;UDP-galactose/glucose pyrophosphorylase;UDP-D-glucose pyrophosphorylase | alpha-D-glucopyranose 1-phosphate + H+ + UTP ⇌ UDP-alpha-D-glucose + diphosphate | system | 2.7.7.64, 2.7.7.9 | galU [WP_012938787.1] | 16829585
phosphatidate cytidylyltransferase;CTP:phosphatidate cytidyltransferase;CDP-diacylglycerol synthase | CTP + 1-acyl-2-hexadecenoyl-sn-glycero-3-phosphate + H+ → CDP-DAG + diphosphate | system | 2.7.7.41 | ACFER_RS07000 [WP_012938721.1] | -
undecaprenyl phosphate-N-acetyl-alpha-D-glucosamine transferase | di-trans,octa-cis-undecaprenyl phosphate + UDP-N-acetyl-alpha-D-glucosamine → N-acetyl-alpha-D-glucosaminyl-phospho-ditrans,octacis-undecaprenol + UDP | system | - | ACFER_RS04295 [WP_012938194.1] | -

Genes: galU, ACFER_RS07000, ACFER_RS04295

Subsystem: type I lipoteichoic acid biosynthesis (S. aureus)